One subsystem of 306537.10 (emmamglass/PATHGENN), a genome-scale metabolic model of Corynebacterium jeikeium K411: 3 reactions and 3 genes.
The model file names no subsystems; reactions are grouped by the subsystem or pathway that their identifiers have in BiGG, VMH, KEGG or MetaCyc, so a group may be only a fragment of its pathway.
The model names genes by KEGG entries, such as gsu:GSU0243. These are probably homologs, not this organism's own genes.

reaction | equation | compartment | EC | gene rule | PMID
LAUROYLACYLTRAN-RXN | kdo2-lipid iva + Dodecanoyl-ACP <=> Lauroyl-KDO2-lipid IV(A) + ACP | cytosol | 2.3.1.-, 2.3.1.241 | gsu:GSU0243 | -
Udp-2,3-Bis(3-Hydroxytetradecanoyl)Glucosamine:2,3-Bis-(3-Hydroxytetradecanoyl)-Alpha-D-Glucosaminyl-1-Phosphate 2,3-Bis(3-Hydroxytetradecanoyl)-Glucosaminyltransferase | UDP-2,3-bis(3-hydroxytetradecanoyl)glucosamine + Lipid X <=> Lipid A disaccharide + UDP | cytosol | 2.4.1.182 | bacc:BRDCF_p905 | -
Lipid-A 4'-Kinase | Lipid A disaccharide + ATP <=> Lipid IV(A) + ADP + H+ | cytosol | 2.7.1.130 | nst:Nstercoris_02039 | -

Genes: gsu:GSU0243, nst:Nstercoris_02039, bacc:BRDCF_p905

Subsystem: Lipopolysaccharide biosynthesis